One subsystem of blankName (saracardoso/Metabolic_Models), a genome-scale metabolic model of Homo sapiens: 118 reactions and 107 genes.

reaction | equation | compartment | EC | gene rule | PMID
MAR00931 | arachidonate + H+ + NADPH + O2 => 7-HETE + H2O + NADP+ | cytosol | 1.14.14.1 | CYP3A43 or CYP2D6 or CYP3A5 or CYP2C18 or CYP2E1 or CYP2J2 or CYP19A1 or CYP1B1 or CYP2C9 or CYP2C8 or CYP1A1 or CYP1A2 or CYP4B1 or CYP2U1 or CYP3A4 or CYP3A7 or CYP2C19 or CYP2S1 or CYP4F11 or CYP4Z1 or CYP4F12 or CYP4X1 or CYP4F8 or CYP2B6 or CYP2F1 or CYP2A13 or CYP2A7 or CYP2A6 or CYP3A7-CYP3A51P | -
MAR00932 | arachidonate + H+ + NADPH + O2 => 8-HETE + H2O + NADP+ | cytosol | 1.14.14.1 | CYP3A43 or CYP2D6 or CYP3A5 or CYP2C18 or CYP2E1 or CYP2J2 or CYP19A1 or CYP1B1 or CYP2C9 or CYP2C8 or CYP1A1 or CYP1A2 or CYP4B1 or CYP2U1 or CYP3A4 or CYP3A7 or CYP2C19 or CYP2S1 or CYP4F11 or CYP4Z1 or CYP4F12 or CYP4X1 or CYP4F8 or CYP2B6 or CYP2F1 or CYP2A13 or CYP2A7 or CYP2A6 or CYP3A7-CYP3A51P | -
MAR00933 | arachidonate + H+ + NADPH + O2 => 9-HETE + H2O + NADP+ | cytosol | 1.14.14.1 | CYP3A43 or CYP2D6 or CYP3A5 or CYP2C18 or CYP2E1 or CYP2J2 or CYP19A1 or CYP1B1 or CYP2C9 or CYP2C8 or CYP1A1 or CYP1A2 or CYP4B1 or CYP2U1 or CYP3A4 or CYP3A7 or CYP2C19 or CYP2S1 or CYP4F11 or CYP4Z1 or CYP4F12 or CYP4X1 or CYP4F8 or CYP2B6 or CYP2F1 or CYP2A13 or CYP2A7 or CYP2A6 or CYP3A7-CYP3A51P | -
MAR00934 | arachidonate + H+ + NADPH + O2 => 10-HETE + H2O + NADP+ | cytosol | 1.14.14.1 | CYP3A43 or CYP2D6 or CYP3A5 or CYP2C18 or CYP2E1 or CYP2J2 or CYP19A1 or CYP1B1 or CYP2C9 or CYP2C8 or CYP1A1 or CYP1A2 or CYP4B1 or CYP2U1 or CYP3A4 or CYP3A7 or CYP2C19 or CYP2S1 or CYP4F11 or CYP4Z1 or CYP4F12 or CYP4X1 or CYP4F8 or CYP2B6 or CYP2F1 or CYP2A13 or CYP2A7 or CYP2A6 or CYP3A7-CYP3A51P | - Closed in the default model.
MAR00935 | arachidonate + H+ + NADPH + O2 => 11-HETE + H2O + NADP+ | cytosol | 1.14.14.1 | CYP3A43 or CYP2D6 or CYP3A5 or CYP2C18 or CYP2E1 or CYP2J2 or CYP19A1 or CYP1B1 or CYP2C9 or CYP2C8 or CYP1A1 or CYP1A2 or CYP4B1 or CYP2U1 or CYP3A4 or CYP3A7 or CYP2C19 or CYP2S1 or CYP4F11 or CYP4Z1 or CYP4F12 or CYP4X1 or CYP4F8 or CYP2B6 or CYP2F1 or CYP2A13 or CYP2A7 or CYP2A6 or CYP3A7-CYP3A51P | -
MAR00936 | arachidonate + H+ + NADPH + O2 => 13-HETE + H2O + NADP+ | cytosol | 1.14.14.1 | CYP3A43 or CYP2D6 or CYP3A5 or CYP2C18 or CYP2E1 or CYP2J2 or CYP19A1 or CYP1B1 or CYP2C9 or CYP2C8 or CYP1A1 or CYP1A2 or CYP4B1 or CYP2U1 or CYP3A4 or CYP3A7 or CYP2C19 or CYP2S1 or CYP4F11 or CYP4Z1 or CYP4F12 or CYP4X1 or CYP4F8 or CYP2B6 or CYP2F1 or CYP2A13 or CYP2A7 or CYP2A6 or CYP3A7-CYP3A51P | -
MAR00937 | arachidonate + H+ + NADPH + O2 => 16(R)-HETE + H2O + NADP+ | cytosol | 1.14.14.1 | CYP3A43 or CYP2D6 or CYP3A5 or CYP2C18 or CYP2E1 or CYP2J2 or CYP19A1 or CYP1B1 or CYP2C9 or CYP2C8 or CYP1A1 or CYP1A2 or CYP4B1 or CYP2U1 or CYP3A4 or CYP3A7 or CYP2C19 or CYP2S1 or CYP4F11 or CYP4Z1 or CYP4F12 or CYP4X1 or CYP4F8 or CYP2B6 or CYP2F1 or CYP2A13 or CYP2A7 or CYP2A6 | -
MAR00938 | arachidonate + H+ + NADPH + O2 => 17-HETE + H2O + NADP+ | cytosol | 1.14.14.1 | CYP3A43 or CYP2D6 or CYP3A5 or CYP2C18 or CYP2E1 or CYP2J2 or CYP19A1 or CYP1B1 or CYP2C9 or CYP2C8 or CYP1A1 or CYP1A2 or CYP4B1 or CYP2U1 or CYP3A4 or CYP3A7 or CYP2C19 or CYP2S1 or CYP4F11 or CYP4Z1 or CYP4F12 or CYP4X1 or CYP4F8 or CYP2B6 or CYP2F1 or CYP2A13 or CYP2A7 or CYP2A6 or CYP3A7-CYP3A51P | -
MAR00939 | arachidonate + H+ + NADPH + O2 => 18-HETE + H2O + NADP+ | cytosol | 1.14.14.1 | CYP3A43 or CYP2D6 or CYP3A5 or CYP2C18 or CYP2E1 or CYP2J2 or CYP19A1 or CYP1B1 or CYP2C9 or CYP2C8 or CYP1A1 or CYP1A2 or CYP4B1 or CYP2U1 or CYP3A4 or CYP3A7 or CYP2C19 or CYP2S1 or CYP4F11 or CYP4Z1 or CYP4F12 or CYP4X1 or CYP4F8 or CYP2B6 or CYP2F1 or CYP2A13 or CYP2A7 or CYP2A6 or CYP3A7-CYP3A51P | -
MAR00940 | arachidonate + H+ + NADPH + O2 => 19(S)-HETE + H2O + NADP+ | cytosol | 1.14.14.1 | CYP3A43 or CYP2D6 or CYP3A5 or CYP2C18 or CYP2E1 or CYP2J2 or CYP19A1 or CYP1B1 or CYP2C9 or CYP2C8 or CYP1A1 or CYP1A2 or CYP4B1 or CYP2U1 or CYP3A4 or CYP3A7 or CYP2C19 or CYP2S1 or CYP4F11 or CYP4Z1 or CYP4F12 or CYP4X1 or CYP4F8 or CYP2B6 or CYP2F1 or CYP2A13 or CYP2A7 or CYP2A6 | -
MAR00941 | arachidonate + H+ + NADPH + O2 => 20-hydroxy-arachidonate + H2O + NADP+ | cytosol | 1.14.15.3 | CYP4A22 or CYP4A11 | - Closed in the default model.
MAR00942 | arachidonate + H+ + NADPH + O2 => 5,6-EET + H2O + NADP+ | cytosol | 1.14.14.1 | CYP3A43 or CYP2D6 or CYP3A5 or CYP2C18 or CYP2E1 or CYP2J2 or CYP19A1 or CYP1B1 or CYP2C9 or CYP2C8 or CYP1A1 or CYP1A2 or CYP4B1 or CYP2U1 or CYP3A4 or CYP3A7 or CYP2C19 or CYP2S1 or CYP4F11 or CYP4Z1 or CYP4F12 or CYP4X1 or CYP4F8 or CYP2B6 or CYP2F1 or CYP2A13 or CYP2A7 or CYP2A6 | - Closed in the default model.
MAR00945 | 5,6-EET + H2O => 5,6-DHET | cytosol | 3.3.2.9, 3.3.2.10 | EPHX2 or EPHX1 | -
MAR00943 | arachidonate + FADH2 + O2 => 5,6-EET + FAD + H2O | cytosol | 1.14.14.1 | CYP3A43 or CYP2D6 or CYP3A5 or CYP2C18 or CYP2E1 or CYP2J2 or CYP19A1 or CYP1B1 or CYP2C9 or CYP2C8 or CYP1A1 or CYP1A2 or CYP4B1 or CYP2U1 or CYP3A4 or CYP3A7 or CYP2C19 or CYP2S1 or CYP4F11 or CYP4Z1 or CYP4F12 or CYP4X1 or CYP4F8 or CYP2B6 or CYP2F1 or CYP2A13 or CYP2A7 or CYP2A6 or CYP3A7-CYP3A51P | 8651708 Closed in the default model.
MAR00944 | arachidonate + FADH2 + O2 => 5,6-EET + FAD + H2O | endoplasmic reticulum | 1.14.14.1 | CYP3A43 or CYP2D6 or CYP3A5 or CYP2C18 or CYP2E1 or CYP2J2 or CYP19A1 or CYP1B1 or CYP2C9 or CYP2C8 or CYP1A1 or CYP1A2 or CYP4B1 or CYP2U1 or CYP3A4 or CYP3A7 or CYP2C19 or CYP2S1 or CYP4F11 or CYP4Z1 or CYP4F12 or CYP4X1 or CYP4F8 or CYP2B6 or CYP2F1 or CYP2A13 or CYP2A7 or CYP2A6 or CYP3A7-CYP3A51P | 8651708
MAR00946 | arachidonate + H+ + NADPH + O2 => 8,9-EET + H2O + NADP+ | cytosol | 1.14.14.1 | CYP3A43 or CYP2D6 or CYP3A5 or CYP2C18 or CYP2E1 or CYP2J2 or CYP19A1 or CYP1B1 or CYP2C9 or CYP2C8 or CYP1A1 or CYP1A2 or CYP4B1 or CYP2U1 or CYP3A4 or CYP3A7 or CYP2C19 or CYP2S1 or CYP4F11 or CYP4Z1 or CYP4F12 or CYP4X1 or CYP4F8 or CYP2B6 or CYP2F1 or CYP2A13 or CYP2A7 or CYP2A6 | - Closed in the default model.
MAR00949 | 8,9-EET + H2O => 8,9-DHET | cytosol | 3.3.2.9, 3.3.2.10 | EPHX2 or EPHX1 | -
MAR00947 | arachidonate + FADH2 + O2 => 8,9-EET + FAD + H2O | cytosol | 1.14.14.1 | CYP3A43 or CYP2D6 or CYP3A5 or CYP2C18 or CYP2E1 or CYP2J2 or CYP19A1 or CYP1B1 or CYP2C9 or CYP2C8 or CYP1A1 or CYP1A2 or CYP4B1 or CYP2U1 or CYP3A4 or CYP3A7 or CYP2C19 or CYP2S1 or CYP4F11 or CYP4Z1 or CYP4F12 or CYP4X1 or CYP4F8 or CYP2B6 or CYP2F1 or CYP2A13 or CYP2A7 or CYP2A6 or CYP3A7-CYP3A51P | 8651708 Closed in the default model.
MAR00948 | arachidonate + FADH2 + O2 => 8,9-EET + FAD + H2O | endoplasmic reticulum | 1.14.14.1 | CYP3A43 or CYP2D6 or CYP3A5 or CYP2C18 or CYP2E1 or CYP2J2 or CYP19A1 or CYP1B1 or CYP2C9 or CYP2C8 or CYP1A1 or CYP1A2 or CYP4B1 or CYP2U1 or CYP3A4 or CYP3A7 or CYP2C19 or CYP2S1 or CYP4F11 or CYP4Z1 or CYP4F12 or CYP4X1 or CYP4F8 or CYP2B6 or CYP2F1 or CYP2A13 or CYP2A7 or CYP2A6 or CYP3A7-CYP3A51P | 8651708
MAR00950 | arachidonate + H+ + NADPH + O2 => 11,12-EET + H2O + NADP+ | cytosol | 1.14.14.1 | CYP3A43 or CYP2D6 or CYP3A5 or CYP2C18 or CYP2E1 or CYP2J2 or CYP19A1 or CYP1B1 or CYP2C9 or CYP2C8 or CYP1A1 or CYP1A2 or CYP4B1 or CYP2U1 or CYP3A4 or CYP3A7 or CYP2C19 or CYP2S1 or CYP4F11 or CYP4Z1 or CYP4F12 or CYP4X1 or CYP4F8 or CYP2B6 or CYP2F1 or CYP2A13 or CYP2A7 or CYP2A6 | - Closed in the default model.
MAR00953 | 11,12-EET + H2O => 11,12-DHET | cytosol | 3.3.2.9, 3.3.2.10 | EPHX2 or EPHX1 | -
MAR01065 | 11,12-EET + ATP + CoA + 2 H2O + NAD+ + O2 => 9,10-epoxy-(6Z,12Z)-octadecadienoic acid + acetyl-CoA + AMP + H2O2 + NADH + PPi | cytosol | 1.1.1.35, 1.3.3.6, 2.3.1.154, 2.3.1.16, 3.1.2.2, 4.2.1.17, 5.1.99.4, 6.2.1.- | ACAA1 or HSD17B10 or HADHA or ACOX3 or ACOT7 or ACOT8 or ACOT2 or ECHS1 or SLC27A1 or HSD17B4 or BAAT or HADHB or HADH or SLC27A2 or SLC27A3 or AASDH or ACOX1 or ACSF2 or SLC27A4 or ACAA2 or ACSF3 or ACOT4 or ACOT1 or AMACR | -
MAR01066 | 9,10-epoxy-(6Z,12Z)-octadecadienoic acid + ATP + CoA + 2 H2O + NAD+ + O2 => 7,8-epoxy-(4Z,10Z)-hexadecadienoic acid + acetyl-CoA + AMP + 2 H+ + H2O2 + NADH + PPi | cytosol | 1.1.1.35, 1.3.3.6, 2.3.1.154, 2.3.1.16, 3.1.2.2, 4.2.1.17, 5.1.99.4, 6.2.1.- | ACAA1 or HSD17B10 or HADHA or ACOX3 or ACOT7 or ACOT8 or ACOT2 or ECHS1 or SLC27A1 or HSD17B4 or BAAT or HADHB or HADH or SLC27A2 or SLC27A3 or AASDH or ACOX1 or ACSF2 or SLC27A4 or ACAA2 or ACSF3 or ACOT4 or ACOT1 or AMACR | -
MAR01067 | 7,8-epoxy-(4Z,10Z)-hexadecadienoic acid + ATP + CoA + 2 H2O + NAD+ + O2 => 5,6-epoxy-(8Z)-tetradecenoic acid + acetyl-CoA + AMP + H2O2 + NADH + PPi | cytosol | 1.1.1.35, 1.3.3.6, 2.3.1.154, 2.3.1.16, 3.1.2.2, 4.2.1.17, 5.1.99.4, 6.2.1.- | ACAA1 or HSD17B10 or HADHA or ACOX3 or ACOT7 or ACOT8 or ACOT2 or ECHS1 or SLC27A1 or HSD17B4 or BAAT or HADHB or HADH or SLC27A2 or SLC27A3 or AASDH or ACOX1 or ACSF2 or SLC27A4 or ACAA2 or ACSF3 or ACOT4 or ACOT1 or AMACR | -
MAR00951 | arachidonate + FADH2 + O2 => 11,12-EET + FAD + H2O | cytosol | 1.14.14.1 | CYP3A43 or CYP2D6 or CYP3A5 or CYP2C18 or CYP2E1 or CYP2J2 or CYP19A1 or CYP1B1 or CYP2C9 or CYP2C8 or CYP1A1 or CYP1A2 or CYP4B1 or CYP2U1 or CYP3A4 or CYP3A7 or CYP2C19 or CYP2S1 or CYP4F11 or CYP4Z1 or CYP4F12 or CYP4X1 or CYP4F8 or CYP2B6 or CYP2F1 or CYP2A13 or CYP2A7 or CYP2A6 or CYP3A7-CYP3A51P | 8651708 Closed in the default model.
MAR00954 | arachidonate + H+ + NADPH + O2 => 14,15-EET + H2O + NADP+ | cytosol | 1.14.14.1 | CYP3A43 or CYP2D6 or CYP3A5 or CYP2C18 or CYP2E1 or CYP2J2 or CYP19A1 or CYP1B1 or CYP2C9 or CYP2C8 or CYP1A1 or CYP1A2 or CYP4B1 or CYP2U1 or CYP3A4 or CYP3A7 or CYP2C19 or CYP2S1 or CYP4F11 or CYP4Z1 or CYP4F12 or CYP4X1 or CYP4F8 or CYP2B6 or CYP2F1 or CYP2A13 or CYP2A7 or CYP2A6 | - Closed in the default model.
MAR00957 | 14,15-EET + H2O => 14,15-DHET | cytosol | 3.3.2.9, 3.3.2.10 | EPHX2 or EPHX1 | -
MAR01068 | 14,15-EET + ATP + CoA + 2 H2O + NAD+ + O2 => 12,13-epoxy-(6Z,9Z)-octadecadienoic acid + acetyl-CoA + AMP + H2O2 + NADH + PPi | cytosol | 1.1.1.35, 1.3.3.6, 2.3.1.154, 2.3.1.16, 3.1.2.2, 4.2.1.17, 5.1.99.4, 6.2.1.- | ACAA1 or HSD17B10 or HADHA or ACOX3 or ACOT7 or ACOT8 or ACOT2 or ECHS1 or SLC27A1 or HSD17B4 or BAAT or HADHB or HADH or SLC27A2 or SLC27A3 or AASDH or ACOX1 or ACSF2 or SLC27A4 or ACAA2 or ACSF3 or ACOT4 or ACOT1 or AMACR | -
MAR01069 | 12,13-epoxy-(6Z,9Z)-octadecadienoic acid + ATP + CoA + 2 H2O + NAD+ + O2 => 10,11-epoxy-(4Z,7Z)-hexadecadienoic acid + acetyl-CoA + AMP + 2 H+ + H2O2 + NADH + PPi | cytosol | 1.1.1.35, 1.3.3.6, 2.3.1.154, 2.3.1.16, 3.1.2.2, 4.2.1.17, 5.1.99.4, 6.2.1.- | ACAA1 or HSD17B10 or HADHA or ACOX3 or ACOT7 or ACOT8 or ACOT2 or ECHS1 or SLC27A1 or HSD17B4 or BAAT or HADHB or HADH or SLC27A2 or SLC27A3 or AASDH or ACOX1 or ACSF2 or SLC27A4 or ACAA2 or ACSF3 or ACOT4 or ACOT1 or AMACR | -
MAR01070 | 10,11-epoxy-(4Z,7Z)-hexadecadienoic acid + ATP + CoA + H+ + 2 H2O + NAD+ + O2 => 8,9-epoxy-(5Z)-tetradecenoic acid + acetyl-CoA + AMP + H2O2 + NADH + PPi | cytosol | 1.1.1.35, 1.3.3.6, 2.3.1.154, 2.3.1.16, 3.1.2.2, 4.2.1.17, 5.1.99.4, 6.2.1.- | ACAA1 or HSD17B10 or HADHA or ACOX3 or ACOT7 or ACOT8 or ACOT2 or ECHS1 or SLC27A1 or HSD17B4 or BAAT or HADHB or HADH or SLC27A2 or SLC27A3 or AASDH or ACOX1 or ACSF2 or SLC27A4 or ACAA2 or ACSF3 or ACOT4 or ACOT1 or AMACR | -
MAR00955 | arachidonate + FADH2 + O2 => 14,15-EET + FAD + H2O | cytosol | 1.14.14.1 | CYP3A43 or CYP2D6 or CYP3A5 or CYP2C18 or CYP2E1 or CYP2J2 or CYP19A1 or CYP1B1 or CYP2C9 or CYP2C8 or CYP1A1 or CYP1A2 or CYP4B1 or CYP2U1 or CYP3A4 or CYP3A7 or CYP2C19 or CYP2S1 or CYP4F11 or CYP4Z1 or CYP4F12 or CYP4X1 or CYP4F8 or CYP2B6 or CYP2F1 or CYP2A13 or CYP2A7 or CYP2A6 or CYP3A7-CYP3A51P | 8651708 Closed in the default model.
MAR00956 | arachidonate + FADH2 + O2 => 14,15-EET + FAD + H2O | endoplasmic reticulum | 1.14.14.1 | CYP3A43 or CYP2D6 or CYP3A5 or CYP2C18 or CYP2E1 or CYP2J2 or CYP19A1 or CYP1B1 or CYP2C9 or CYP2C8 or CYP1A1 or CYP1A2 or CYP4B1 or CYP2U1 or CYP3A4 or CYP3A7 or CYP2C19 or CYP2S1 or CYP4F11 or CYP4Z1 or CYP4F12 or CYP4X1 or CYP4F8 or CYP2B6 or CYP2F1 or CYP2A13 or CYP2A7 or CYP2A6 or CYP3A7-CYP3A51P | 8651708
MAR00958 | arachidonate + O2 => 5(S)-HPETE | cytosol | 1.13.11.34 | ALOX5 | 3118366, 3164719, 3006030 Closed in the default model.
MAR00959 | 5(S)-HPETE => H2O + leukotriene A4 | cytosol | 1.13.11.34 | ALOX5 | 3164719, 3118366, 3006030 Closed in the default model.
MAR00960 | 5(S)-HPETE + 2 GSH => 5(S)-HETE + GSSG + H2O | cytosol | 1.11.1.9 | GPX7 or PRDX6 or GPX8 or GPX4 or GPX2 or GPX6 or GPX3 or GPX5 or GPX1 | - Closed in the default model.
MAR00961 | 5(S)-HETE + 2 H+ + O2 => H2O + leukotriene B4 | cytosol | 1.13.11.31 | ALOX12 | 1326548, 7929234
Carbonyl Reductase (NADPH) | leukotriene B4 + NADP+ => 5-oxo-12-HETE + H+ + NADPH | cytosol | 1.1.1.184 | CBR1 or CBR3 | 1326548, 7929234 Closed in the default model.
MAR00979 | 5-oxo-12-HETE <=> 5-oxo-6-trans-LTB4 | cytosol | - | - | 1326548, 7929234
Leukotriene-B4 20-Monooxygenase | H+ + leukotriene B4 + NADPH + O2 => 5,12,20-TriHETE + H2O + NADP+ | cytosol | 1.14.13.30 | - | 10224163, 2377602, 9837935
MAR00969 | 5(S)-HETE + H+ + NADPH + O2 => 20-hydroxy-5S-HETE + H2O + NADP+ | cytosol | 1.14.13.30 | CYP4F11 or CYP4F22 or CYP4F2 or CYP4F8 or CYP4F3 | 7929234, 1326548
MAR00971 | 5(S)-HETE + 2 H+ + O2 => 5,15-DiHETE + H2O | cytosol | 1.13.11.34 | ALOX5 | 1326548, 7929234
MAR00973 | 5(S)-HETE + NADP+ <=> 5-oxo-ETE + H+ + NADPH | cytosol | 1.1.1.184 | DHRS4 or CBR1 or CBR3 | 1326548, 7929234
MAR00976 | 5-oxo-ETE + 2 H+ + O2 => 5-oxo-12-HETE + H2O | cytosol | 1.13.11.31 | ALOX12 | 7929234, 1326548
Arachidonate 12-Lipoxygenase | 2 5-oxo-ETE + O2 => 2 5-oxo-12-HETE | cytosol | 1.13.11.31 | ALOX12 | 1326548, 7929234 Closed in the default model.
MAR00963 | 5(S)-HPETE + 2 GSH => 5(S)-HETE + GSSG + H2O | mitochondria | 1.11.1.9 | GPX7 or PRDX6 or GPX8 or GPX4 or GPX2 or GPX6 or GPX3 or GPX5 or GPX1 | -
MAR00964 | 5(S)-HETE + 2 H+ + O2 => H2O + leukotriene B4 | mitochondria | 1.13.11.31 | ALOX12 | 1326548, 7929234 Closed in the default model.
Carbonyl Reductase (NADPH) | leukotriene B4 + NADP+ <=> H+ + NADPH + 5-oxo-12-HETE | mitochondria | 1.1.1.184 | DHRS4 | 1326548, 7929234
Carbonyl Reductase (NADPH) | 5(S)-HETE + NADP+ <=> H+ + NADPH + 5-oxo-ETE | mitochondria | 1.1.1.184 | DHRS4 | 1326548, 7929234
Arachidonate 12-Lipoxygenase | O2 + 2 5-oxo-ETE => 2 5-oxo-12-HETE | mitochondria | 1.13.11.31 | - | 1326548, 7929234
MAR00967 | 5(S)-HETE + 2 H+ + O2 => H2O + leukotriene B4 | endoplasmic reticulum | 1.13.11.31 | ALOX12 | 1326548, 7929234 Closed in the default model.
MAR00980 | 5,12-DiHETE + NADP+ => 5-oxo-12-HETE + H+ + NADPH | cytosol | 1.1.1.184 | DHRS4 or CBR1 or CBR3 | 7929234, 1326548 Closed in the default model.
MAR00981 | 5,12-DiHETE + H+ + NADPH + O2 => 5,12,20-TriHETE + H2O + NADP+ | cytosol | 1.14.13.30 | CYP4F11 or CYP4F22 or CYP4F2 or CYP4F8 or CYP4F3 | 9837935, 2377602, 10224163 Closed in the default model.
MAR00983 | arachidonate + O2 => 15(S)-HPETE | cytosol | 1.13.11.33 | ALOX15 or ALOX15B | - Closed in the default model.
MAR00991 | 15(S)-HPETE <=> 15H-11,12-EETA | cytosol | 1.14.14.1 | CYP3A43 or CYP2D6 or CYP3A5 or CYP2C18 or CYP2E1 or CYP2J2 or CYP19A1 or CYP1B1 or CYP2C9 or CYP2C8 or CYP1A1 or CYP1A2 or CYP4B1 or CYP2U1 or CYP3A4 or CYP3A7 or CYP2C19 or CYP2S1 or CYP4F11 or CYP4Z1 or CYP4F12 or CYP4X1 or CYP4F8 or CYP2B6 or CYP2F1 or CYP2A13 or CYP2A7 or CYP2A6 | -
MAR00992 | 11,12,15-THETA <=> 15H-11,12-EETA + H2O | cytosol | 1.14.14.1 | CYP3A43 or CYP2D6 or CYP3A5 or CYP2C18 or CYP2E1 or CYP2J2 or CYP19A1 or CYP1B1 or CYP2C9 or CYP2C8 or CYP1A1 or CYP1A2 or CYP4B1 or CYP2U1 or CYP3A4 or CYP3A7 or CYP2C19 or CYP2S1 or CYP4F11 or CYP4Z1 or CYP4F12 or CYP4X1 or CYP4F8 or CYP2B6 or CYP2F1 or CYP2A13 or CYP2A7 or CYP2A6 | -
MAR00993 | 11h-14,15-EETA <=> 15(S)-HPETE | cytosol | 1.14.14.1 | CYP3A43 or CYP2D6 or CYP3A5 or CYP2C18 or CYP2E1 or CYP2J2 or CYP19A1 or CYP1B1 or CYP2C9 or CYP2C8 or CYP1A1 or CYP1A2 or CYP4B1 or CYP2U1 or CYP3A4 or CYP3A7 or CYP2C19 or CYP2S1 or CYP4F11 or CYP4Z1 or CYP4F12 or CYP4X1 or CYP4F8 or CYP2B6 or CYP2F1 or CYP2A13 or CYP2A7 or CYP2A6 | -
MAR01015 | 15(S)-HPETE + O2 => 5,6-epoxytetraene + H2O2 | cytosol | 1.13.11.34 | ALOX5 | 9870464, 11323741 Closed in the default model.
MAR01020 | 5,6-epoxytetraene + H2O <=> lipoxin B4 | cytosol | 3.3.2.9, 3.3.2.10 | EPHX2 or EPHX1 | 11323741, 9870464
MAR01025 | 5,6-epoxytetraene + H2O => lipoxin A4 | cytosol | 3.3.2.9, 3.3.2.10 | EPHX2 or EPHX1 | 9870464, 11323741 Closed in the default model.
MAR00985 | arachidonate + O2 => 15(S)-HPETE | nucleus | 1.13.11.33 | ALOX15 or ALOX15B | - Closed in the default model.
MAR01016 | 15(S)-HPETE + O2 => 5,6-epoxytetraene + H2O2 | nucleus | 1.13.11.34 | ALOX5 | 9870464, 11323741 Closed in the default model.
MAR01021 | 5,6-epoxytetraene + H2O => lipoxin B4 | nucleus | 3.3.2.9, 3.3.2.10 | EPHX2 or EPHX1 | 11323741, 9870464 Closed in the default model.
MAR01026 | 5,6-epoxytetraene + H2O <=> lipoxin A4 | nucleus | 3.3.2.9, 3.3.2.10 | EPHX2 or EPHX1 | 9870464, 11323741
MAR00986 | arachidonate + O2 => 15(S)-HPETE | endoplasmic reticulum | 1.13.11.33 | ALOX15 or ALOX15B | -
MAR01017 | 15(S)-HPETE + O2 => 5,6-epoxytetraene + H2O2 | endoplasmic reticulum | 1.13.11.34 | ALOX5 | 9870464, 11323741
MAR01022 | 5,6-epoxytetraene + H2O <=> lipoxin B4 | endoplasmic reticulum | 3.3.2.9, 3.3.2.10 | EPHX2 or EPHX1 | 11323741, 9870464
MAR01027 | 5,6-epoxytetraene + H2O <=> lipoxin A4 | endoplasmic reticulum | 3.3.2.9, 3.3.2.10 | EPHX2 or EPHX1 | 9870464, 11323741
MAR00994 | 11,14,15-THETA <=> 11h-14,15-EETA + H2O | cytosol | 1.14.14.1 | CYP3A43 or CYP2D6 or CYP3A5 or CYP2C18 or CYP2E1 or CYP2J2 or CYP19A1 or CYP1B1 or CYP2C9 or CYP2C8 or CYP1A1 or CYP1A2 or CYP4B1 or CYP2U1 or CYP3A4 or CYP3A7 or CYP2C19 or CYP2S1 or CYP4F11 or CYP4Z1 or CYP4F12 or CYP4X1 or CYP4F8 or CYP2B6 or CYP2F1 or CYP2A13 or CYP2A7 or CYP2A6 | -
MAR00995 | arachidonate + H+ + NADPH + O2 => 15(R)-HETE + H2O + NADP+ | cytosol | 1.14.99.1 | PTGS2 or PTGS1 | -
MAR00998 | 15(R)-HETE + O2 => (5S,6S)-epoxy-(15R)-hydroxy-ETE + H2O | cytosol | 1.13.11.34 | ALOX5 | 11323741, 11323741, 9870464
MAR01002 | (5S,6S)-epoxy-(15R)-hydroxy-ETE + H2O <=> 15-epi-lipoxin A4 | cytosol | 3.3.2.9, 3.3.2.10 | EPHX2 or EPHX1 | 11323741, 9870464, 11323741
MAR01006 | (5S,6S)-epoxy-(15R)-hydroxy-ETE + H2O <=> 15-epi-lipoxin B4 | cytosol | 3.3.2.9, 3.3.2.10 | EPHX2 or EPHX1 | 11323741, 11323741, 9870464
MAR00997 | arachidonate + H+ + NADPH + O2 => 15(R)-HETE + H2O + NADP+ | endoplasmic reticulum | 1.14.99.1 | PTGS2 or PTGS1 | -
MAR01000 | 15(R)-HETE + O2 => (5S,6S)-epoxy-(15R)-hydroxy-ETE + H2O | endoplasmic reticulum | 1.13.11.34 | ALOX5 | 11323741, 11323741, 9870464
MAR01004 | (5S,6S)-epoxy-(15R)-hydroxy-ETE + H2O <=> 15-epi-lipoxin A4 | endoplasmic reticulum | 3.3.2.9, 3.3.2.10 | EPHX2 or EPHX1 | 11323741, 9870464, 11323741
MAR01008 | (5S,6S)-epoxy-(15R)-hydroxy-ETE + H2O <=> 15-epi-lipoxin B4 | endoplasmic reticulum | 3.3.2.9, 3.3.2.10 | EPHX2 or EPHX1 | 11323741, 11323741, 9870464
MAR01010 | 14,15-DiHETE => 15(S)-HPETE | cytosol | 1.13.11.31 | ALOX12 | 10224163 Closed in the default model.
MAR01011 | 14,15-DiHETE => 15(S)-HPETE | nucleus | 1.13.11.31 | ALOX12 | 10224163 Closed in the default model.
MAR01013 | 14,15-DiHETE + 2 H+ + O2 => H2O + lipoxin B4 | cytosol | 1.13.11.34 | ALOX5 | 9870464, 11323741
MAR01014 | 14,15-DiHETE + 2 H+ + O2 => H2O + lipoxin B4 | nucleus | 1.13.11.34 | ALOX5 | 9870464, 11323741 Closed in the default model.
MAR01029 | arachidonate + O2 => 12(S)-HPETE | cytosol | 1.13.11.31 | ALOX12 | - Closed in the default model.
MAR01037 | 12(S)-HPETE + 2 GSH => 12(S)-HETE + GSSG + H2O | cytosol | 1.13.11.31 | ALOX12 | -
MAR01040 | 12(S)-HETE + NADP+ => 12-oxoETE + H+ + NADPH | cytosol | - | - | -
MAR01071 | 12(S)-HETE + H+ + NADPH + O2 => 12,20-diHETE + H2O + NADP+ | cytosol | 1.14.13.30 | CYP4F11 or CYP4F22 or CYP4F2 or CYP4F8 or CYP4F3 | 3040745
MAR01073 | 12(S)-HETE + 2 H+ + O2 => 11,12-dihydroxy-(5E,7E,9E,14Z)-eicosatetraenoate + H2O | cytosol | 1.13.11.31 | ALOX12 | -
MAR01074 | 12(S)-HETE + H+ + NADH <=> 12-hetre + NAD+ | cytosol | 1.3.1.- | PTGR1 or HSD17B12 or TECRL | -
MAR01075 | 12(S)-HETE + 2 H+ + O2 => H2O + leukotriene B4 | cytosol | 1.13.11.34 | ALOX5 | 9837935, 2377602, 10224163 Closed in the default model.
MAR01041 | 12(S)-HPETE <=> hepoxilin B3 | cytosol | 5.4.4.- | - | -
MAR01042 | H2O + hepoxilin B3 <=> trioxilin B3 | cytosol | - | - | -
MAR01043 | 12(S)-HPETE <=> hepoxilin A3 | cytosol | 1.11.1.9 | GPX7 or PRDX6 or GPX8 or GPX4 or GPX2 or GPX6 or GPX3 or GPX5 or GPX1 | 9837935, 3942774, 2377602, 10224163
MAR01050 | GSH + hepoxilin A3 <=> hepoxilin A3-c | cytosol | 2.5.1.18 | MGST1 or GSTO2 or GSTP1 or MGST2 or GSTT2 or GSTZ1 or GSTT2B or GSTM1 or GSTM5 or GSTM3 or MGST3 or PTGES or GSTO1 or HPGDS or GSTM4 or GSTA4 or GSTA3 or GSTA5 or GSTK1 or GSTM2 or GSTA1 or GSTA2 | 9755286
MAR01055 | H2O + hepoxilin A3 <=> trioxilin A3 | cytosol | 3.3.2.9, 3.3.2.10 | EPHX2 or EPHX1 | 3942774
MAR01059 | H+ + hepoxilin A3 + NADPH + O2 => 20-OH-hepoxilin A3 + H2O + NADP+ | cytosol | 1.14.13.30 | CYP4F11 or CYP4F22 or CYP4F2 or CYP4F8 or CYP4F3 | 9837935, 2377602, 10224163
MAR01030 | arachidonate + O2 => 12(S)-HPETE | extracellular | 1.13.11.31 | ALOX12 | - Closed in the default model.
MAR01045 | 12(S)-HPETE <=> hepoxilin A3 | extracellular | 1.11.1.9 | GPX7 or PRDX6 or GPX8 or GPX4 or GPX2 or GPX6 or GPX3 or GPX5 or GPX1 | 9837935, 3942774, 2377602, 10224163
MAR01033 | arachidonate + O2 => 12(S)-HPETE | endoplasmic reticulum | 1.13.11.31 | ALOX12 | -
MAR01039 | 12(S)-HPETE + 2 GSH => 12(S)-HETE + GSSG + H2O | endoplasmic reticulum | 1.13.11.31 | ALOX12 | -
MAR01072 | 12(S)-HETE + H+ + NADPH + O2 => 12,20-diHETE + H2O + NADP+ | endoplasmic reticulum | 1.14.13.30 | CYP4F11 or CYP4F22 or CYP4F2 or CYP4F8 or CYP4F3 | 3040745
MAR01077 | 12(S)-HETE + 2 H+ + O2 => H2O + leukotriene B4 | endoplasmic reticulum | 1.13.11.34 | ALOX5 | 9837935, 2377602, 10224163 Closed in the default model.
MAR01049 | 12(S)-HPETE <=> hepoxilin A3 | endoplasmic reticulum | 1.11.1.9 | GPX7 or PRDX6 or GPX8 or GPX4 or GPX2 or GPX6 or GPX3 or GPX5 or GPX1 | 9837935, 3942774, 2377602, 10224163
MAR01057 | H2O + hepoxilin A3 <=> trioxilin A3 | endoplasmic reticulum | 3.3.2.9, 3.3.2.10 | EPHX2 or EPHX1 | 3942774
MAR01061 | H+ + hepoxilin A3 + NADPH + O2 => 20-OH-hepoxilin A3 + H2O + NADP+ | endoplasmic reticulum | 1.14.13.30 | CYP4F11 or CYP4F22 or CYP4F2 or CYP4F8 or CYP4F3 | 9837935, 2377602, 10224163
MAR01062 | arachidonate + O2 => 8(S)-HPETE | cytosol | 1.13.11.31 | ALOX12 | -
MAR01063 | 8(S)-HPETE + 2 GSH => 8(S)-HETE + GSSG + H2O | cytosol | 1.13.11.31 | ALOX12 | -
MAR01064 | arachidonate + O2 => (11R)-HPETE | cytosol | 1.13.11.31 | ALOX12 | -
MAR03015 | arachidonyl-CoA + H2O => arachidonate + CoA + H+ | peroxisome | 3.1.2.2, 3.1.2.22 | ACOT7 or ACOT2 or PPT1 or BAAT or ACOT4 or ACOT1 or ACOT6 or PPT2 or EGFL8 | 10092594, 6151837
MAR00987 | arachidonate + O2 => 15(S)-HPETE | peroxisome | 1.13.11.33 | ALOX15 or ALOX15B | -
MAR01018 | 15(S)-HPETE + O2 => 5,6-epoxytetraene + H2O2 | peroxisome | 1.13.11.34 | ALOX5 | 9870464, 11323741
MAR01023 | 5,6-epoxytetraene + H2O <=> lipoxin B4 | peroxisome | 3.3.2.9, 3.3.2.10 | EPHX2 or EPHX1 | 11323741, 9870464
MAR01028 | 5,6-epoxytetraene + H2O <=> lipoxin A4 | peroxisome | 3.3.2.9, 3.3.2.10 | EPHX2 or EPHX1 | 9870464, 11323741
MAR00996 | arachidonate + H+ + NADPH + O2 => 15(R)-HETE + H2O + NADP+ | peroxisome | 1.14.99.1 | PTGS2 or PTGS1 | -
MAR00999 | 15(R)-HETE + O2 => (5S,6S)-epoxy-(15R)-hydroxy-ETE + H2O | peroxisome | 1.13.11.34 | ALOX5 | 11323741, 11323741, 9870464
MAR01003 | (5S,6S)-epoxy-(15R)-hydroxy-ETE + H2O <=> 15-epi-lipoxin A4 | peroxisome | 3.3.2.9, 3.3.2.10 | EPHX2 or EPHX1 | 11323741, 9870464, 11323741
MAR01007 | (5S,6S)-epoxy-(15R)-hydroxy-ETE + H2O <=> 15-epi-lipoxin B4 | peroxisome | 3.3.2.9, 3.3.2.10 | EPHX2 or EPHX1 | 11323741, 11323741, 9870464
MAR01034 | arachidonate + O2 => 12(S)-HPETE | peroxisome | 1.13.11.31 | ALOX12 | -
MAR01048 | 12(S)-HPETE <=> hepoxilin A3 | peroxisome | 1.11.1.9 | GPX7 or PRDX6 or GPX8 or GPX4 or GPX2 or GPX6 or GPX3 or GPX5 or GPX1 | 9837935, 3942774, 2377602, 10224163
MAR01054 | GSH + hepoxilin A3 <=> hepoxilin A3-c | peroxisome | 2.5.1.18 | MGST1 or GSTO2 or GSTP1 or MGST2 or GSTT2 or GSTZ1 or GSTT2B or GSTM1 or GSTM5 or GSTM3 or MGST3 or PTGES or GSTO1 or HPGDS or GSTM4 or GSTA4 or GSTA3 or GSTA5 or GSTK1 or GSTM2 or GSTA1 or GSTA2 | 9755286
MAR01058 | H2O + hepoxilin A3 <=> trioxilin A3 | peroxisome | 3.3.2.9, 3.3.2.10 | EPHX2 or EPHX1 | 3942774

Subsystem: Arachidonic acid metabolism